A KEGG organism pathway
Organism: Geobacillus genomosp. 3 (Prokaryotes > Bacteria > Bacilli > Geobacillus) (part 1 of 2)
Projected from a reference pathway through KEGG orthologs, so not all of it need apply to this organism.

[Reaction sequence 1]
1) Pyruvate <=> (S)-2-Acetolactate. (S)-2-Acetolactate + CO2 <=> 2 Pyruvate (R00226, EC 2.2.1.6). Catalysed by acetolactate synthase I/II/III large subunit: M493_02205, M493_03955, M493_13785; acetolactate synthase I/III small subunit: M493_13780.
2) (S)-2-Acetolactate <=> 3-Hydroxy-3-methyl-2-oxobutanoic acid (R05071, EC 1.1.1.86). Catalysed by ketol-acid reductoisomerase: M493_13775.
3) 3-Hydroxy-3-methyl-2-oxobutanoic acid <=> (R)-2,3-Dihydroxy-3-methylbutanoate. (R)-2,3-Dihydroxy-3-methylbutanoate + NADP+ <=> 3-Hydroxy-3-methyl-2-oxobutanoic acid + NADPH + H+ (R04440, EC 1.1.1.86). Catalysed by ketol-acid reductoisomerase: M493_13775.
  Alternative to steps 2-3: (S)-2-Acetolactate => (R)-2,3-Dihydroxy-3-methylbutanoate. (R)-2,3-Dihydroxy-3-methylbutanoate + NADP+ <=> (S)-2-Acetolactate + NADPH + H+ (R04439, EC 1.1.1.86). Catalysed by ketol-acid reductoisomerase: M493_13775.
4) (R)-2,3-Dihydroxy-3-methylbutanoate <=> 3-Methyl-2-oxobutanoic acid. (R)-2,3-Dihydroxy-3-methylbutanoate <=> 3-Methyl-2-oxobutanoic acid + H2O (R04441, EC 4.2.1.9). Catalysed by dihydroxy-acid dehydratase: M493_09700, M493_10135, M493_10485.
5) 3-Methyl-2-oxobutanoic acid <=> L-Valine. L-Valine + 2-Oxoglutarate <=> 3-Methyl-2-oxobutanoic acid + L-Glutamate (R01214, EC 2.6.1.42). Catalysed by branched-chain amino acid aminotransferase: M493_13795.
6) New starting compound: 2-Oxobutanoate <=> (S)-2-Aceto-2-hydroxybutanoate. Pyruvate + 2-Oxobutanoate <=> (S)-2-Aceto-2-hydroxybutanoate + CO2 (R08648, EC 2.2.1.6). Catalysed by acetolactate synthase I/II/III large subunit: M493_02205, M493_03955, M493_13785; acetolactate synthase I/III small subunit: M493_13780.
7) (S)-2-Aceto-2-hydroxybutanoate <=> (R)-3-Hydroxy-3-methyl-2-oxopentanoate (R05069, EC 1.1.1.86). Catalysed by ketol-acid reductoisomerase: M493_13775.
8) (R)-3-Hydroxy-3-methyl-2-oxopentanoate <=> (R)-2,3-Dihydroxy-3-methylpentanoate. (R)-2,3-Dihydroxy-3-methylpentanoate + NADP+ <=> (R)-3-Hydroxy-3-methyl-2-oxopentanoate + NADPH + H+ (R05068, EC 1.1.1.86). Catalysed by ketol-acid reductoisomerase: M493_13775.
9) (R)-2,3-Dihydroxy-3-methylpentanoate <=> (S)-3-Methyl-2-oxopentanoic acid. (R)-2,3-Dihydroxy-3-methylpentanoate <=> (S)-3-Methyl-2-oxopentanoic acid + H2O (R05070, EC 4.2.1.9). Catalysed by dihydroxy-acid dehydratase: M493_09700, M493_10135, M493_10485.
10) (S)-3-Methyl-2-oxopentanoic acid <=> L-Isoleucine. L-Isoleucine + 2-Oxoglutarate <=> (S)-3-Methyl-2-oxopentanoic acid + L-Glutamate (R02199, EC 2.6.1.42). Catalysed by branched-chain amino acid aminotransferase: M493_13795.

[Reaction sequence 2]
1) 5-Phospho-alpha-D-ribose 1-diphosphate <=> 1-(5-Phospho-D-ribosyl)-ATP. 1-(5-Phospho-D-ribosyl)-ATP + Diphosphate <=> ATP + 5-Phospho-alpha-D-ribose 1-diphosphate (R01071, EC 2.4.2.17). Catalysed by ATP phosphoribosyltransferase: hisG (M493_16030); ATP phosphoribosyltransferase regulatory subunit: M493_16040.
2) 1-(5-Phospho-D-ribosyl)-ATP <=> Phosphoribosyl-AMP. 1-(5-Phospho-D-ribosyl)-ATP + H2O <=> Phosphoribosyl-AMP + Diphosphate (R04035, EC 3.6.1.31). Catalysed by phosphoribosyl-AMP cyclohydrolase / phosphoribosyl-ATP pyrophosphohydrolase: M493_16000.
3) Phosphoribosyl-AMP <=> 5-(5-Phospho-D-ribosylaminoformimino)-1-(5-phosphoribosyl)-imidazole-4-carboxamide. Phosphoribosyl-AMP + H2O <=> 5-(5-Phospho-D-ribosylaminoformimino)-1-(5-phosphoribosyl)-imidazole-4-carboxamide (R04037, EC 3.5.4.19). Catalysed by phosphoribosyl-AMP cyclohydrolase / phosphoribosyl-ATP pyrophosphohydrolase: M493_16000.
4) 5-(5-Phospho-D-ribosylaminoformimino)-1-(5-phosphoribosyl)-imidazole-4-carboxamide <=> N-(5'-Phospho-D-1'-ribulosylformimino)-5-amino-1-(5''-phospho-D-ribosyl)-4-imidazolecarboxamide (R04640, EC 5.3.1.16). Catalysed by phosphoribosylformimino-5-aminoimidazole carboxamide ribotide isomerase: M493_16010.
5) N-(5'-Phospho-D-1'-ribulosylformimino)-5-amino-1-(5''-phospho-D-ribosyl)-4-imidazolecarboxamide <=> D-erythro-1-(Imidazol-4-yl)glycerol 3-phosphate. N-(5'-Phospho-D-1'-ribulosylformimino)-5-amino-1-(5''-phospho-D-ribosyl)-4-imidazolecarboxamide + L-Glutamine <=> D-erythro-1-(Imidazol-4-yl)glycerol 3-phosphate + 1-(5'-Phosphoribosyl)-5-amino-4-imidazolecarboxamide + L-Glutamate (R04558, EC 4.3.2.10). Catalysed by imidazole glycerol-phosphate synthase subunit HisF: M493_16005; imidazole glycerol-phosphate synthase subunit HisH: M493_16015.
6) D-erythro-1-(Imidazol-4-yl)glycerol 3-phosphate <=> 3-(Imidazol-4-yl)-2-oxopropyl phosphate. D-erythro-1-(Imidazol-4-yl)glycerol 3-phosphate <=> 3-(Imidazol-4-yl)-2-oxopropyl phosphate + H2O (R03457, EC 4.2.1.19). Catalysed by imidazoleglycerol-phosphate dehydratase: M493_16020.
7) 3-(Imidazol-4-yl)-2-oxopropyl phosphate <=> L-Histidinol phosphate. L-Histidinol phosphate + 2-Oxoglutarate <=> 3-(Imidazol-4-yl)-2-oxopropyl phosphate + L-Glutamate (R03243, EC 2.6.1.9). Catalysed by histidinol-phosphate aminotransferase: M493_11310.
8) L-Histidinol phosphate <=> L-Histidinol. L-Histidinol phosphate + H2O <=> L-Histidinol + Orthophosphate (R03013, EC 3.1.3.15). Catalysed by histidinol-phosphatase (PHP family): M493_11605, M493_14460.
9) L-Histidinol <=> L-Histidinal. L-Histidinol + NAD+ <=> L-Histidinal + NADH + H+ (R03012, EC 1.1.1.23). Catalysed by histidinol dehydrogenase: M493_16025.
10) L-Histidinal <=> L-Histidine. L-Histidinal + H2O + NAD+ <=> L-Histidine + NADH + H+ (R01163, EC 1.1.1.23). Catalysed by histidinol dehydrogenase: M493_16025.

[Reaction sequence 3]
1) GTP <=> 2,5-Diamino-6-(5-phospho-D-ribosylamino)pyrimidin-4(3H)-one. GTP + 4 H2O <=> Formate + 2,5-Diamino-6-(5-phospho-D-ribosylamino)pyrimidin-4(3H)-one + 2 Orthophosphate (R00425, EC 3.5.4.25). Catalysed by 3,4-dihydroxy 2-butanone 4-phosphate synthase / GTP cyclohydrolase II: M493_11810.
2) 2,5-Diamino-6-(5-phospho-D-ribosylamino)pyrimidin-4(3H)-one <=> 5-Amino-6-(5'-phosphoribosylamino)uracil. 2,5-Diamino-6-(5-phospho-D-ribosylamino)pyrimidin-4(3H)-one + H2O <=> 5-Amino-6-(5'-phosphoribosylamino)uracil + Ammonia (R03459, EC 3.5.4.26). Catalysed by diaminohydroxyphosphoribosylaminopyrimidine deaminase / 5-amino-6-(5-phosphoribosylamino)uracil reductase: M493_11820.
3) 5-Amino-6-(5'-phosphoribosylamino)uracil <=> 5-Amino-6-(5'-phospho-D-ribitylamino)uracil. 5-Amino-6-(5'-phospho-D-ribitylamino)uracil + NADP+ <=> 5-Amino-6-(5'-phosphoribosylamino)uracil + NADPH + H+ (R03458, EC 1.1.1.193). Catalysed by diaminohydroxyphosphoribosylaminopyrimidine deaminase / 5-amino-6-(5-phosphoribosylamino)uracil reductase: M493_11820.
4) 5-Amino-6-(5'-phospho-D-ribitylamino)uracil <=> 5-Amino-6-(1-D-ribitylamino)uracil. 5-Amino-6-(5'-phospho-D-ribitylamino)uracil + H2O <=> 5-Amino-6-(1-D-ribitylamino)uracil + Orthophosphate (R07280, EC 3.1.3.104). Catalysed by 5-amino-6-(5-phospho-D-ribitylamino)uracil phosphatase: M493_03825.
5) New starting compound: D-Ribulose 5-phosphate <=> L-3,4-Dihydroxybutan-2-one 4-phosphate. D-Ribulose 5-phosphate <=> L-3,4-Dihydroxybutan-2-one 4-phosphate + Formate (R07281, EC 4.1.99.12). Catalysed by 3,4-dihydroxy 2-butanone 4-phosphate synthase / GTP cyclohydrolase II: M493_11810.
6) 5-Amino-6-(1-D-ribitylamino)uracil + L-3,4-Dihydroxybutan-2-one 4-phosphate <=> 6,7-Dimethyl-8-(D-ribityl)lumazine. 5-Amino-6-(1-D-ribitylamino)uracil + L-3,4-Dihydroxybutan-2-one 4-phosphate <=> 6,7-Dimethyl-8-(D-ribityl)lumazine + 2 H2O + Orthophosphate (R04457, EC 2.5.1.78). Catalysed by 6,7-dimethyl-8-ribityllumazine synthase: ribH (M493_11805).
7) 6,7-Dimethyl-8-(D-ribityl)lumazine <=> Riboflavin. 2 6,7-Dimethyl-8-(D-ribityl)lumazine <=> Riboflavin + 5-Amino-6-(1-D-ribitylamino)uracil (R00066, EC 2.5.1.9). Catalysed by riboflavin synthase: M493_11815.
8) Riboflavin <=> FMN. ATP + Riboflavin <=> ADP + FMN (R00549, EC 2.7.1.26). Catalysed by riboflavin kinase / FMN adenylyltransferase: M493_06430, M493_17950.
9) FMN <=> FAD. ATP + FMN <=> Diphosphate + FAD (R00161, EC 2.7.7.2). Catalysed by riboflavin kinase / FMN adenylyltransferase: M493_06430, M493_17950.

[Reaction sequence 4]
1) Chorismate <=> Isochorismate (R01717, EC 5.4.4.2). Catalysed by menaquinone-specific isochorismate synthase: M493_14900.
2) Isochorismate <=> 2-Succinyl-5-enolpyruvyl-6-hydroxy-3-cyclohexene-1-carboxylate. Isochorismate + 2-Oxoglutarate <=> 2-Succinyl-5-enolpyruvyl-6-hydroxy-3-cyclohexene-1-carboxylate + CO2 (R08165, EC 2.2.1.9). Catalysed by 2-succinyl-5-enolpyruvyl-6-hydroxy-3-cyclohexene-1-carboxylate synthase: M493_14895.
3) 2-Succinyl-5-enolpyruvyl-6-hydroxy-3-cyclohexene-1-carboxylate <=> (1R,6R)-6-Hydroxy-2-succinylcyclohexa-2,4-diene-1-carboxylate. 2-Succinyl-5-enolpyruvyl-6-hydroxy-3-cyclohexene-1-carboxylate <=> (1R,6R)-6-Hydroxy-2-succinylcyclohexa-2,4-diene-1-carboxylate + Pyruvate (R08166, EC 4.2.99.20). Catalysed by 2-succinyl-6-hydroxy-2,4-cyclohexadiene-1-carboxylate synthase: M493_14890.
4) (1R,6R)-6-Hydroxy-2-succinylcyclohexa-2,4-diene-1-carboxylate <=> 2-Succinylbenzoate. 2-Succinylbenzoate + H2O <=> (1R,6R)-6-Hydroxy-2-succinylcyclohexa-2,4-diene-1-carboxylate (R04031, EC 4.2.1.113). Catalysed by o-succinylbenzoate synthase: M493_04745.
5) 2-Succinylbenzoate <=> 2-Succinylbenzoyl-CoA. ATP + 2-Succinylbenzoate + CoA <=> AMP + Diphosphate + 2-Succinylbenzoyl-CoA (R04030, EC 6.2.1.26). Catalysed by o-succinylbenzoate---CoA ligase: M493_14880.
6) 2-Succinylbenzoyl-CoA <=> 1,4-Dihydroxy-2-naphthoyl-CoA. 2-Succinylbenzoyl-CoA <=> 1,4-Dihydroxy-2-naphthoyl-CoA + H2O (R07263, EC 4.1.3.36). Catalysed by naphthoate synthase: M493_14885.
7) 1,4-Dihydroxy-2-naphthoyl-CoA <=> 1,4-Dihydroxy-2-naphthoate. 1,4-Dihydroxy-2-naphthoyl-CoA + H2O <=> 1,4-Dihydroxy-2-naphthoate + CoA (R07262, EC 3.1.2.28). Catalysed by 1,4-dihydroxy-2-naphthoyl-CoA hydrolase: M493_08075.
8) 1,4-Dihydroxy-2-naphthoate + all-trans-Polyprenyl diphosphate <=> Demethylmenaquinol. all-trans-Polyprenyl diphosphate + 1,4-Dihydroxy-2-naphthoate <=> Demethylmenaquinol + Diphosphate + CO2 (R10757, EC 2.5.1.74). Catalysed by 1,4-dihydroxy-2-naphthoate polyprenyltransferase: M493_14905, M493_17890.
9) Demethylmenaquinol <=> Menaquinol. Demethylmenaquinol + S-Adenosyl-L-methionine <=> Menaquinol + S-Adenosyl-L-homocysteine (R09736, EC 2.1.1.163). Catalysed by demethylmenaquinone methyltransferase / 2-methoxy-6-polyprenyl-1,4-benzoquinol methylase: M493_11375.

[Reaction sequence 5]
1) L-Aspartate <=> 4-Phospho-L-aspartate. ATP + L-Aspartate <=> ADP + 4-Phospho-L-aspartate (R00480, EC 2.7.2.4). Catalysed by aspartate kinase: M493_06480, M493_16545.
2) 4-Phospho-L-aspartate <=> L-Aspartate 4-semialdehyde. L-Aspartate 4-semialdehyde + Orthophosphate + NADP+ <=> 4-Phospho-L-aspartate + NADPH + H+ (R02291, EC 1.2.1.11). Catalysed by aspartate-semialdehyde dehydrogenase: M493_06475.
3) L-Aspartate 4-semialdehyde <=> (2S,4S)-4-Hydroxy-2,3,4,5-tetrahydrodipicolinate. L-Aspartate 4-semialdehyde + Pyruvate <=> (2S,4S)-4-Hydroxy-2,3,4,5-tetrahydrodipicolinate + H2O (R10147, EC 4.3.3.7). Catalysed by 4-hydroxy-tetrahydrodipicolinate synthase: M493_06485, M493_15800.
4) (2S,4S)-4-Hydroxy-2,3,4,5-tetrahydrodipicolinate <=> 2,3,4,5-Tetrahydrodipicolinate. 2,3,4,5-Tetrahydrodipicolinate + NAD+ + H2O <=> (2S,4S)-4-Hydroxy-2,3,4,5-tetrahydrodipicolinate + NADH + H+ (R04198, EC 1.17.1.8). Catalysed by 4-hydroxy-tetrahydrodipicolinate reductase: M493_11245. Alternatively: 2,3,4,5-Tetrahydrodipicolinate + NADP+ + H2O <=> (2S,4S)-4-Hydroxy-2,3,4,5-tetrahydrodipicolinate + NADPH + H+ (R04199, EC 1.17.1.8). Catalysed by 4-hydroxy-tetrahydrodipicolinate reductase: M493_11245.
5) 2,3,4,5-Tetrahydrodipicolinate <=> LL-2,6-Diaminoheptanedioate. LL-2,6-Diaminoheptanedioate + 2-Oxoglutarate <=> 2,3,4,5-Tetrahydrodipicolinate + L-Glutamate + H2O (R07613, EC 2.6.1.83). Catalysed by LL-diaminopimelate aminotransferase: M493_02200, M493_09190.
6) LL-2,6-Diaminoheptanedioate <=> meso-2,6-Diaminoheptanedioate (R02735, EC 5.1.1.7). Catalysed by diaminopimelate epimerase: M493_15400.
7) meso-2,6-Diaminoheptanedioate <=> L-Lysine. meso-2,6-Diaminoheptanedioate <=> L-Lysine + CO2 (R00451, EC 4.1.1.20). Catalysed by diaminopimelate decarboxylase: M493_11845.

[Reaction sequence 6]
1) L-Glutamyl-tRNA(Glu) <=> (S)-4-Amino-5-oxopentanoate. L-Glutamyl-tRNA(Glu) + NADPH + H+ <=> (S)-4-Amino-5-oxopentanoate + tRNA(Glu) + NADP+ (R04109, EC 1.2.1.70). Catalysed by glutamyl-tRNA reductase: M493_13715.
2) (S)-4-Amino-5-oxopentanoate <=> 5-Aminolevulinate. 5-Aminolevulinate <=> (S)-4-Amino-5-oxopentanoate (R02272, EC 5.4.3.8). Catalysed by glutamate-1-semialdehyde 2,1-aminomutase: M493_02795, M493_13690.
3) 5-Aminolevulinate <=> Porphobilinogen. 2 5-Aminolevulinate <=> Porphobilinogen + 2 H2O (R00036, EC 4.2.1.24). Catalysed by porphobilinogen synthase: M493_13695.
4) Porphobilinogen <=> Hydroxymethylbilane. 4 Porphobilinogen + H2O <=> Hydroxymethylbilane + 4 Ammonia (R00084, EC 2.5.1.61). Catalysed by hydroxymethylbilane synthase: M493_13705.
5) Hydroxymethylbilane <=> Uroporphyrinogen III. Hydroxymethylbilane <=> Uroporphyrinogen III + H2O (R03165, EC 4.2.1.75). Catalysed by uroporphyrinogen-III synthase: M493_09460, M493_13700.
6) Uroporphyrinogen III <=> Precorrin 2. 2 S-Adenosyl-L-methionine + Uroporphyrinogen III <=> 2 S-Adenosyl-L-homocysteine + Precorrin 2 (R03194, EC 2.1.1.107). Catalysed by uroporphyrin-III C-methyltransferase: M493_02435, M493_09255.
7) Precorrin 2 <=> Sirohydrochlorin. Precorrin 2 + NAD+ <=> Sirohydrochlorin + NADH + H+ (R03947, EC 1.3.1.76). Catalysed by precorrin-2 dehydrogenase: M493_02400.
8) Sirohydrochlorin <=> Siroheme. Siroheme + 2 H+ <=> Fe2+ + Sirohydrochlorin (R02864, EC 4.99.1.4). Catalysed by sirohydrochlorin ferrochelatase: M493_02430.

[Reaction sequence 7]
1) Phosphoenolpyruvate + D-Erythrose 4-phosphate <=> 2-Dehydro-3-deoxy-D-arabino-heptonate 7-phosphate. Phosphoenolpyruvate + D-Erythrose 4-phosphate + H2O <=> 2-Dehydro-3-deoxy-D-arabino-heptonate 7-phosphate + Orthophosphate (R01826, EC 2.5.1.54). Catalysed by 3-deoxy-7-phosphoheptulonate synthase / chorismate mutase: M493_14520.
2) 2-Dehydro-3-deoxy-D-arabino-heptonate 7-phosphate <=> 3-Dehydroquinate. 2-Dehydro-3-deoxy-D-arabino-heptonate 7-phosphate <=> 3-Dehydroquinate + Orthophosphate (R03083, EC 4.2.3.4). Catalysed by 3-dehydroquinate synthase: M493_11350.
3) 3-Dehydroquinate <=> 3-Dehydroshikimate. 3-Dehydroquinate <=> 3-Dehydroshikimate + H2O (R03084, EC 4.2.1.10). Catalysed by 3-dehydroquinate dehydratase I: M493_10515.
4) 3-Dehydroshikimate <=> Shikimate. Shikimate + NADP+ <=> 3-Dehydroshikimate + NADPH + H+ (R02413, EC 1.1.1.25). Catalysed by shikimate dehydrogenase: M493_13090.
5) Shikimate <=> Shikimate 3-phosphate. ATP + Shikimate <=> ADP + Shikimate 3-phosphate (R02412, EC 2.7.1.71). Catalysed by shikimate kinase: M493_10510.
6) Shikimate 3-phosphate <=> 5-O-(1-Carboxyvinyl)-3-phosphoshikimate. Phosphoenolpyruvate + Shikimate 3-phosphate <=> Orthophosphate + 5-O-(1-Carboxyvinyl)-3-phosphoshikimate (R03460, EC 2.5.1.19). Catalysed by 3-phosphoshikimate 1-carboxyvinyltransferase: M493_11300.
7) 5-O-(1-Carboxyvinyl)-3-phosphoshikimate <=> Chorismate. 5-O-(1-Carboxyvinyl)-3-phosphoshikimate <=> Chorismate + Orthophosphate (R01714, EC 4.2.3.5). Catalysed by chorismate synthase: M493_11355.

[Reaction sequence 8]
1) Acetyl-CoA + Oxaloacetate <=> Citrate. Citrate + CoA <=> Acetyl-CoA + H2O + Oxaloacetate (R00351, EC 2.3.3.1, 2.3.3.5). Catalysed by citrate synthase: M493_14190.
2) Citrate <=> cis-Aconitate. Citrate <=> cis-Aconitate + H2O (R01325, EC 4.2.1.3). Catalysed by aconitate hydratase: M493_05850, M493_05880, M493_06845.
3) cis-Aconitate <=> Isocitrate. Isocitrate <=> cis-Aconitate + H2O (R01900, EC 4.2.1.3). Catalysed by aconitate hydratase: M493_05850, M493_05880, M493_06845.
4) Isocitrate <=> Glyoxylate. Isocitrate <=> Succinate + Glyoxylate (R00479, EC 4.1.3.1). Catalysed by isocitrate/methylisocitrate lyase: M493_03525.
5) Acetyl-CoA + Glyoxylate <=> (S)-Malate. (S)-Malate + CoA <=> Acetyl-CoA + H2O + Glyoxylate (R00472, EC 2.3.3.9). Catalysed by malate synthase: M493_07920.
6) (S)-Malate <=> Oxaloacetate. (S)-Malate + NAD+ <=> Oxaloacetate + NADH + H+ (R00342, EC 1.1.1.37). Catalysed by malate dehydrogenase: M493_14180.

[Reaction sequence 9]
1) L-Aspartate <=> 4-Phospho-L-aspartate. Reaction R00480 (M493_06480, M493_16545), as in step 1 of reaction sequence 5.
2) 4-Phospho-L-aspartate <=> L-Aspartate 4-semialdehyde. Reaction R02291 (M493_06475), as in step 2 of reaction sequence 5.
3) L-Aspartate 4-semialdehyde <=> L-Homoserine. L-Homoserine + NAD+ <=> L-Aspartate 4-semialdehyde + NADH + H+ (R01773, EC 1.1.1.3). Catalysed by homoserine dehydrogenase: M493_15435. Alternatively: L-Homoserine + NADP+ <=> L-Aspartate 4-semialdehyde + NADPH + H+ (R01775, EC 1.1.1.3). Catalysed by homoserine dehydrogenase: M493_15435.
4) L-Homoserine <=> O-Phospho-L-homoserine. ATP + L-Homoserine <=> ADP + O-Phospho-L-homoserine (R01771, EC 2.7.1.39). Catalysed by homoserine kinase: M493_15425.
5) O-Phospho-L-homoserine <=> L-Threonine. O-Phospho-L-homoserine + H2O <=> L-Threonine + Orthophosphate (R01466, EC 4.2.3.1). Catalysed by threonine synthase: M493_09085, M493_15430.

[Reaction sequence 10]
1) L-Valine <=> 3-Methyl-2-oxobutanoic acid. Reaction R01214 (M493_13795), as in step 5 of reaction sequence 1.
2) 3-Methyl-2-oxobutanoic acid <=> 2-Dehydropantoate. 5,10-Methylenetetrahydrofolate + 3-Methyl-2-oxobutanoic acid + H2O <=> Tetrahydrofolate + 2-Dehydropantoate (R01226, EC 2.1.2.11). Catalysed by 3-methyl-2-oxobutanoate hydroxymethyltransferase: panB (M493_11215).
3) 2-Dehydropantoate <=> (R)-Pantoate. (R)-Pantoate + NADP+ <=> 2-Dehydropantoate + NADPH + H+ (R02472, EC 1.1.1.169). Catalysed by 2-dehydropantoate 2-reductase: M493_03195, M493_05630.
4) New starting compound: L-Aspartate <=> beta-Alanine. L-Aspartate <=> beta-Alanine + CO2 (R00489, EC 4.1.1.11). Catalysed by aspartate 1-decarboxylase: M493_11205.
5) (R)-Pantoate + beta-Alanine <=> Pantothenate. ATP + (R)-Pantoate + beta-Alanine <=> AMP + Diphosphate + Pantothenate (R02473, EC 6.3.2.1). Catalysed by pantoate--beta-alanine ligase: M493_11210.

[Reaction sequence 11]
1) 3-Methyl-2-oxobutanoic acid + Acetyl-CoA <=> alpha-Isopropylmalate. alpha-Isopropylmalate + CoA <=> Acetyl-CoA + 3-Methyl-2-oxobutanoic acid + H2O (R01213, EC 2.3.3.13). Catalysed by 2-isopropylmalate synthase: M493_13770.
2) alpha-Isopropylmalate <=> (2R,3S)-3-Isopropylmalate. alpha-Isopropylmalate <=> 2-Isopropylmaleate + H2O (R03968, EC 4.2.1.33). Catalysed by 3-isopropylmalate/(R)-2-methylmalate dehydratase large subunit: M493_13760; 3-isopropylmalate/(R)-2-methylmalate dehydratase small subunit: M493_13755. Then: (2R,3S)-3-Isopropylmalate <=> 2-Isopropylmaleate + H2O (R04001, EC 4.2.1.33). Catalysed by 3-isopropylmalate/(R)-2-methylmalate dehydratase large subunit: M493_13760; 3-isopropylmalate/(R)-2-methylmalate dehydratase small subunit: M493_13755.
3) (2R,3S)-3-Isopropylmalate => 4-Methyl-2-oxopentanoate. (2R,3S)-3-Isopropylmalate + NAD+ <=> (2S)-2-Isopropyl-3-oxosuccinate + NADH + H+ (R04426, EC 1.1.1.85). Catalysed by 3-isopropylmalate dehydrogenase: M493_13765. Then: 4-Methyl-2-oxopentanoate + CO2 <=> (2S)-2-Isopropyl-3-oxosuccinate (R01652). Non-enzymatic.

[Reaction sequence 12]
1) L-Serine <=> O-Acetyl-L-serine. L-Serine + Acetyl-CoA <=> O-Acetyl-L-serine + CoA (R00586, EC 2.3.1.30). Catalysed by serine O-acetyltransferase: M493_00770.
2) O-Acetyl-L-serine + Hydrogen sulfide <=> L-Cysteine. O-Acetyl-L-serine + Hydrogen sulfide <=> L-Cysteine + Acetate (R00897, EC 2.5.1.47). Catalysed by cysteine synthase: M493_00600, M493_07880.

[Reaction sequence 13 (genes listed for only part of it)]
1) L-Glutamate <=> L-Glutamyl-tRNA(Glu). Reaction R05578. No gene is listed for this step.
2) L-Glutamyl-tRNA(Glu) <=> (S)-4-Amino-5-oxopentanoate. Reaction R04109 (M493_13715), as in step 1 of reaction sequence 6.
3) (S)-4-Amino-5-oxopentanoate <=> 5-Aminolevulinate. Reaction R02272 (M493_02795, M493_13690), as in step 2 of reaction sequence 6.
4) 5-Aminolevulinate <=> Porphobilinogen. Reaction R00036 (M493_13695), as in step 3 of reaction sequence 6.
5) Porphobilinogen <=> Hydroxymethylbilane. Reaction R00084 (M493_13705), as in step 4 of reaction sequence 6.
6) Hydroxymethylbilane <=> Uroporphyrinogen III. Reaction R03165 (M493_09460, M493_13700), as in step 5 of reaction sequence 6.
7) Uroporphyrinogen III <=> Coproporphyrinogen III. Uroporphyrinogen III <=> Coproporphyrinogen III + 4 CO2 (R03197, EC 4.1.1.37). Catalysed by uroporphyrinogen decarboxylase: hemE (M493_03450).
8) Coproporphyrinogen III <=> Protoporphyrinogen IX. Coproporphyrinogen III + 2 S-Adenosyl-L-methionine <=> Protoporphyrinogen IX + 2 CO2 + 2 L-Methionine + 2 5'-Deoxyadenosine (R06895, EC 1.3.98.3). Catalysed by oxygen-independent coproporphyrinogen III oxidase: M493_03350, M493_13005.
9) Protoporphyrinogen IX <=> Protoporphyrin. Protoporphyrinogen IX + 3 Oxygen <=> Protoporphyrin + 3 Hydrogen peroxide (R03222, EC 1.3.3.4). Catalysed by protoporphyrinogen/coproporphyrinogen III oxidase: M493_03460.
10) Protoporphyrin <=> Heme. Protoporphyrin + Fe2+ <=> Heme + 2 H+ (R00310, EC 4.98.1.1). Catalysed by protoporphyrin/coproporphyrin ferrochelatase: M493_03455.

[Reaction sequence 14 (genes listed for only part of it)]
1) D-Glyceraldehyde 3-phosphate + Pyruvate <=> 1-Deoxy-D-xylulose 5-phosphate. Pyruvate + D-Glyceraldehyde 3-phosphate <=> 1-Deoxy-D-xylulose 5-phosphate + CO2 (R05636, EC 2.2.1.7). Catalysed by 1-deoxy-D-xylulose-5-phosphate synthase: M493_12410.
2) 1-Deoxy-D-xylulose 5-phosphate <=> 2-C-Methyl-D-erythritol 4-phosphate. 2-C-Methyl-D-erythritol 4-phosphate + NADP+ <=> 1-Deoxy-D-xylulose 5-phosphate + NADPH + H+ (R05688, EC 1.1.1.267). Catalysed by 1-deoxy-D-xylulose-5-phosphate reductoisomerase: M493_06370.
3) 2-C-Methyl-D-erythritol 4-phosphate <=> 4-(Cytidine 5'-diphospho)-2-C-methyl-D-erythritol. 2-C-Methyl-D-erythritol 4-phosphate + CTP <=> 4-(Cytidine 5'-diphospho)-2-C-methyl-D-erythritol + Diphosphate (R05633, EC 2.7.7.60). Catalysed by 2-C-methyl-D-erythritol 4-phosphate cytidylyltransferase: M493_00755.
4) 4-(Cytidine 5'-diphospho)-2-C-methyl-D-erythritol <=> 2-Phospho-4-(cytidine 5'-diphospho)-2-C-methyl-D-erythritol. 4-(Cytidine 5'-diphospho)-2-C-methyl-D-erythritol + ATP <=> 2-Phospho-4-(cytidine 5'-diphospho)-2-C-methyl-D-erythritol + ADP (R05634, EC 2.7.1.148). Catalysed by 4-diphosphocytidyl-2-C-methyl-D-erythritol kinase: ipk (M493_00450).
5) 2-Phospho-4-(cytidine 5'-diphospho)-2-C-methyl-D-erythritol <=> 2-C-Methyl-D-erythritol 2,4-cyclodiphosphate. 2-Phospho-4-(cytidine 5'-diphospho)-2-C-methyl-D-erythritol <=> 2-C-Methyl-D-erythritol 2,4-cyclodiphosphate + CMP (R05637, EC 4.6.1.12). Catalysed by 2-C-methyl-D-erythritol 2,4-cyclodiphosphate synthase: ispF (M493_00760).
6) 2-C-Methyl-D-erythritol 2,4-cyclodiphosphate <=> 1-Hydroxy-2-methyl-2-butenyl 4-diphosphate. 2-C-Methyl-D-erythritol 2,4-cyclodiphosphate + 2 Reduced ferredoxin <=> 1-Hydroxy-2-methyl-2-butenyl 4-diphosphate + H2O + 2 Oxidized ferredoxin (R08689, EC 1.17.7.1). Catalysed by (E)-4-hydroxy-3-methylbut-2-enyl-diphosphate synthase: M493_12795. Alternatively: 1-Hydroxy-2-methyl-2-butenyl 4-diphosphate + H2O + Oxidized flavodoxin <=> 2-C-Methyl-D-erythritol 2,4-cyclodiphosphate + Reduced flavodoxin (R10859, EC 1.17.7.3). Catalysed by (E)-4-hydroxy-3-methylbut-2-enyl-diphosphate synthase: M493_12795.
7) 1-Hydroxy-2-methyl-2-butenyl 4-diphosphate <=> Isopentenyl diphosphate. 1-Hydroxy-2-methyl-2-butenyl 4-diphosphate + 2 Reduced ferredoxin + 2 H+ <=> Isopentenyl diphosphate + 2 Oxidized ferredoxin + H2O (R05884, EC 1.17.7.4). Catalysed by 4-hydroxy-3-methylbut-2-en-1-yl diphosphate reductase: M493_12850.
8) Isopentenyl diphosphate <=> Dimethylallyl diphosphate. Reaction R01123. No gene is listed for this step.

[Reaction sequence 15]
1) Chorismate <=> Anthranilate. Chorismate + Ammonia <=> Anthranilate + Pyruvate + H2O (R00985, EC 4.1.3.27). Catalysed by anthranilate synthase component I: M493_11340. Alternatively: Chorismate + L-Glutamine <=> Anthranilate + Pyruvate + L-Glutamate (R00986, EC 4.1.3.27). Catalysed by anthranilate synthase component I: M493_11340.
2) Anthranilate <=> N-(5-Phospho-D-ribosyl)anthranilate. N-(5-Phospho-D-ribosyl)anthranilate + Diphosphate <=> Anthranilate + 5-Phospho-alpha-D-ribose 1-diphosphate (R01073, EC 2.4.2.18). Catalysed by anthranilate phosphoribosyltransferase: M493_11335.
3) N-(5-Phospho-D-ribosyl)anthranilate <=> 1-(2-Carboxyphenylamino)-1-deoxy-D-ribulose 5-phosphate (R03509, EC 5.3.1.24). Catalysed by phosphoribosylanthranilate isomerase: M493_11325.
4) 1-(2-Carboxyphenylamino)-1-deoxy-D-ribulose 5-phosphate <=> Indoleglycerol phosphate. 1-(2-Carboxyphenylamino)-1-deoxy-D-ribulose 5-phosphate <=> Indoleglycerol phosphate + CO2 + H2O (R03508, EC 4.1.1.48). Catalysed by indole-3-glycerol phosphate synthase: M493_11330.
5) Indoleglycerol phosphate <=> L-Tryptophan. L-Serine + Indoleglycerol phosphate <=> L-Tryptophan + D-Glyceraldehyde 3-phosphate + H2O (R02722, EC 4.2.1.20). Catalysed by tryptophan synthase alpha chain: trpA (M493_11315); tryptophan synthase beta chain: M493_10750, M493_11320.

[Reaction sequence 16 (genes listed for only part of it)]
1) Ammonia <=> L-Glutamine. ATP + L-Glutamate + Ammonia <=> ADP + Orthophosphate + L-Glutamine (R00253, EC 6.3.1.2). Catalysed by glutamine synthetase: M493_06745, M493_08445.
2) L-Glutamine <=> Carbamoyl phosphate. 2 ATP + L-Glutamine + HCO3- + H2O <=> 2 ADP + Orthophosphate + L-Glutamate + Carbamoyl phosphate (R00575, EC 6.3.5.5). Catalysed by carbamoyl-phosphate synthase large subunit: carB (M493_04070), M493_05815; carbamoyl-phosphate synthase small subunit: M493_04065, M493_05810.
3) Carbamoyl phosphate <=> L-Citrulline. Carbamoyl phosphate + L-Ornithine <=> Orthophosphate + L-Citrulline (R01398, EC 2.1.3.3). Catalysed by ornithine carbamoyltransferase: M493_04075.
4) L-Citrulline <=> N-(L-Arginino)succinate. ATP + L-Citrulline + L-Aspartate <=> AMP + Diphosphate + N-(L-Arginino)succinate (R01954, EC 6.3.4.5). Catalysed by argininosuccinate synthase: M493_14295.
5) N-(L-Arginino)succinate <=> L-Arginine. N-(L-Arginino)succinate <=> Fumarate + L-Arginine (R01086, EC 4.3.2.1). Catalysed by argininosuccinate lyase: M493_14290.
6) L-Arginine <=> CO2 + Ammonia. Reaction R13308. No gene is listed for this step.

[Reaction sequence 17]
1) Chorismate <=> Prephenate (R01715, EC 5.4.99.5). Catalysed by chorismate mutase: M493_11345; chorismate mutase: M493_13505; 3-deoxy-7-phosphoheptulonate synthase / chorismate mutase: M493_14520.
2) Prephenate <=> Phenylpyruvate. Prephenate <=> Phenylpyruvate + H2O + CO2 (R01373, EC 4.2.1.51). Catalysed by prephenate dehydratase: M493_13500.
3) Phenylpyruvate <=> L-Phenylalanine. L-Phenylalanine + 2-Oxoglutarate <=> Phenylpyruvate + L-Glutamate (R00694, EC 2.6.1.1, 2.6.1.9). Catalysed by aspartate aminotransferase: M493_11180; histidinol-phosphate aminotransferase: M493_11310.

[Reaction sequence 18]
1) Dimethylallyl diphosphate + Isopentenyl diphosphate <=> Geranyl diphosphate. Dimethylallyl diphosphate + Isopentenyl diphosphate <=> Diphosphate + Geranyl diphosphate (R01658, EC 2.5.1.1). Catalysed by geranylgeranyl diphosphate synthase, type II: M493_12420.
2) Geranyl diphosphate + Isopentenyl diphosphate <=> trans,trans-Farnesyl diphosphate. Geranyl diphosphate + Isopentenyl diphosphate <=> Diphosphate + trans,trans-Farnesyl diphosphate (R02003, EC 2.5.1.10). Catalysed by geranylgeranyl diphosphate synthase, type II: M493_12420.
3) trans,trans-Farnesyl diphosphate + Isopentenyl diphosphate <=> Geranylgeranyl diphosphate. trans,trans-Farnesyl diphosphate + Isopentenyl diphosphate <=> Diphosphate + Geranylgeranyl diphosphate (R02061, EC 2.5.1.29). Catalysed by geranylgeranyl diphosphate synthase, type II: M493_12420.

[Reaction sequence 19 (genes listed for only part of it)]
1) D-Glucose 1-phosphate <=> ADP-glucose. ATP + D-Glucose 1-phosphate <=> Diphosphate + ADP-glucose (R00948, EC 2.7.7.27). Catalysed by glucose-1-phosphate adenylyltransferase: M493_14940, glgC (M493_14945).
2) ADP-glucose <=> Amylose. ADP-glucose + Amylose <=> ADP + Amylose (R02421, EC 2.4.1.21). Catalysed by starch synthase: M493_14935.
3) Amylose <=> Starch (R02110, EC 2.4.1.18). Catalysed by 1,4-alpha-glucan branching enzyme: M493_14950.
4) Starch <=> Maltodextrin. Reaction R11261. No gene is listed for this step.
5) Maltodextrin <=> 1-alpha-D-[(1->4)-alpha-D-Glucosyl](n-1)-alpha-D-glucopyranoside. Reaction R01824. No gene is listed for this step.
6) 1-alpha-D-[(1->4)-alpha-D-Glucosyl](n-1)-alpha-D-glucopyranoside <=> alpha,alpha-Trehalose. Reaction R11256. No gene is listed for this step.

[Further reactions]
  3-Oxo-OPC8-CoA <=> OPC6-CoA. OPC6-CoA + Acetyl-CoA <=> CoA + 3-Oxo-OPC8-CoA (R07891, EC 2.3.1.16). Catalysed by acetyl-CoA acyltransferase: M493_06710, M493_14350, M493_15650.
  3-Oxo-OPC6-CoA <=> OPC4-CoA. OPC4-CoA + Acetyl-CoA <=> CoA + 3-Oxo-OPC6-CoA (R07895, EC 2.3.1.16). Catalysed by acetyl-CoA acyltransferase: M493_06710, M493_14350, M493_15650.
  3-Oxo-OPC4-CoA <=> (+)-7-Isojasmonic acid CoA. (+)-7-Isojasmonic acid CoA + Acetyl-CoA <=> CoA + 3-Oxo-OPC4-CoA (R07899, EC 2.3.1.16). Catalysed by acetyl-CoA acyltransferase: M493_06710, M493_14350, M493_15650.
  Acetyl-CoA <=> Acetoacetyl-CoA. 2 Acetyl-CoA <=> CoA + Acetoacetyl-CoA (R00238, EC 2.3.1.16, 2.3.1.9). Catalysed by acetyl-CoA C-acetyltransferase: M493_08560, M493_17765; acetyl-CoA acyltransferase: M493_06710, M493_14350, M493_15650.
  Glycolate + Oxygen <=> Glyoxylate + Hydrogen peroxide (R00475, EC 1.1.3.15). Catalysed by glycolate dehydrogenase FAD-linked subunit: M493_02360, M493_07915; glycolate dehydrogenase FAD-binding subunit: M493_07905; glycolate dehydrogenase iron-sulfur subunit: M493_02365, M493_07910.
  Glycine <=> L-Serine. 5,10-Methylenetetrahydrofolate + Glycine + H2O <=> Tetrahydrofolate + L-Serine (R00945, EC 2.1.2.1). Catalysed by glycine hydroxymethyltransferase: M493_17615.
  Hydroxypyruvate <=> D-Glycerate. D-Glycerate + NAD+ <=> Hydroxypyruvate + NADH + H+ (R01388, EC 1.1.1.26). Catalysed by glyoxylate reductase: M493_15440.
  Glycine <=> Ammonia. Glycine + Tetrahydrofolate + NAD+ <=> 5,10-Methylenetetrahydrofolate + Ammonia + CO2 + NADH + H+ (R01221, EC 1.4.1.27). Catalysed by glycine cleavage system P protein (glycine dehydrogenase) subunit 1: M493_12585; glycine cleavage system P protein (glycine dehydrogenase) subunit 2: M493_12580; dihydrolipoyl dehydrogenase: M493_05385, M493_12335; glycine cleavage system T protein (aminomethyltransferase): M493_12590; glycine cleavage system H protein: M493_15635.
  2-Methoxy-6-all-trans-polyprenyl-1,4-benzoquinol <=> 5-Methoxy-2-methyl-3-(all-trans-polyprenyl)benzene-1,4-diol. S-Adenosyl-L-methionine + 2-Methoxy-6-all-trans-polyprenyl-1,4-benzoquinol <=> S-Adenosyl-L-homocysteine + 5-Methoxy-2-methyl-3-(all-trans-polyprenyl)benzene-1,4-diol (R09737, EC 2.1.1.201). Catalysed by demethylmenaquinone methyltransferase / 2-methoxy-6-polyprenyl-1,4-benzoquinol methylase: M493_11375.
  D-Fructose 6-phosphate <=> D-Mannose 6-phosphate. D-Mannose 6-phosphate <=> D-Fructose 6-phosphate (R00772, EC 5.3.1.8). Catalysed by mannose-6-phosphate isomerase: M493_18195.
  D-Mannose 6-phosphate <=> D-Mannose 1-phosphate (R01818, EC 5.4.2.8). Catalysed by phosphomannomutase / phosphoglucomutase: M493_02120.
  D-Mannose 1-phosphate <=> GDP-mannose. GTP + D-Mannose 1-phosphate <=> Diphosphate + GDP-mannose (R00885, EC 2.7.7.13). Catalysed by mannose-1-phosphate guanylyltransferase: M493_02105.
  Anthraniloyl-CoA <=> 2-Methylquinolin-4-ol. Anthraniloyl-CoA + 2 Malonyl-CoA <=> 2-Methylquinolin-4-ol + 3 CO2 + 3 CoA (R12049, EC 2.3.1.-). Catalysed by acyl carrier protein: M493_06050.
  Indoleglycerol phosphate <=> Indole. Indoleglycerol phosphate <=> Indole + D-Glyceraldehyde 3-phosphate (R02340, EC 4.2.1.20). Catalysed by tryptophan synthase alpha chain: trpA; tryptophan synthase beta chain: M493_10750, M493_11320.
  L-Methionine <=> S-Adenosyl-L-methionine. Orthophosphate + Diphosphate + S-Adenosyl-L-methionine <=> ATP + L-Methionine + H2O (R00177, EC 2.5.1.6). Catalysed by S-adenosylmethionine synthetase: M493_14740.
  2-[(L-Alanin-3-ylcarbamoyl)methyl]-2-hydroxybutanedioate <=> 2-[(2-Aminoethylcarbamoyl)methyl]-2-hydroxybutanedioate. 2-[(L-Alanin-3-ylcarbamoyl)methyl]-2-hydroxybutanedioate <=> 2-[(2-Aminoethylcarbamoyl)methyl]-2-hydroxybutanedioate + CO2 (R12309, EC 4.1.1.117). Catalysed by 2-[(L-alanin-3-ylcarbamoyl)methyl]-2-hydroxybutanedioate decarboxylase: M493_02155.
  Fe-coproporphyrin III <=> Heme. Fe-coproporphyrin III + 2 S-Adenosyl-L-methionine <=> Heme + 2 CO2 + 2 5'-Deoxyadenosine + 2 L-Methionine (R12002, EC 1.3.98.6). Catalysed by AdoMet-dependent heme synthase: M493_03930.
  Fe-coproporphyrin III <=> Heme. Fe-coproporphyrin III + 2 Hydrogen peroxide <=> Heme + 2 CO2 + 4 H2O (R11522, EC 1.3.98.5). Catalysed by hydrogen peroxide-dependent heme synthase: M493_17870.
  N5-Citryl-D-ornithine + Citrate <=> Staphyloferrin A. N5-Citryl-D-ornithine + Citrate + ATP <=> Staphyloferrin A + AMP + Diphosphate (R12354, EC 6.3.2.57). Catalysed by staphyloferrin A synthase: M493_02170.
  L-Arogenate <=> L-Phenylalanine. L-Arogenate <=> L-Phenylalanine + H2O + CO2 (R00691, EC 4.2.1.51). Catalysed by prephenate dehydratase: M493_13500.
  trans,trans-Farnesyl diphosphate <=> di-trans,poly-cis-Undecaprenyl diphosphate. trans,trans-Farnesyl diphosphate + 8 Isopentenyl diphosphate <=> di-trans,poly-cis-Undecaprenyl diphosphate + 8 Diphosphate (R06447, EC 2.5.1.31). Catalysed by undecaprenyl diphosphate synthase: M493_06360.
  trans,trans-Farnesyl diphosphate <=> all-trans-Heptaprenyl diphosphate. trans,trans-Farnesyl diphosphate + 4 Isopentenyl diphosphate <=> all-trans-Heptaprenyl diphosphate + 4 Diphosphate (R09247, EC 2.5.1.30). Catalysed by heptaprenyl diphosphate synthase component 1: M493_11380; heptaprenyl diphosphate synthase component 2: M493_11370.
  Acyl-carrier protein + Malonyl-CoA <=> Malonyl-[acyl-carrier protein]. Malonyl-CoA + Acyl-carrier protein <=> CoA + Malonyl-[acyl-carrier protein] (R01626, EC 2.3.1.39). Catalysed by [acyl-carrier-protein] S-malonyltransferase: M493_06040.
  Acetyl-CoA <=> Malonyl-CoA. ATP + Acetyl-CoA + HCO3- <=> ADP + Orthophosphate + Malonyl-CoA (R00742, EC 6.4.1.2). Catalysed by acetyl-CoA carboxylase, biotin carboxylase subunit: M493_08270, M493_12450; acetyl-CoA carboxylase carboxyl transferase subunit alpha: M493_14215; acetyl-CoA carboxylase carboxyl transferase subunit beta: M493_14220; acetyl-CoA carboxylase biotin carboxyl carrier protein: M493_08275, M493_12455.
  Acetaldehyde <=> Acetate. Acetaldehyde + NAD+ + H2O <=> Acetate + NADH + H+ (R00710, EC 1.2.1.3). Catalysed by aldehyde dehydrogenase (NAD+): M493_09120, M493_10435.
  Acetate <=> Acetyl-CoA. ATP + Acetate + CoA <=> AMP + Diphosphate + Acetyl-CoA (R00235, EC 6.2.1.1). Catalysed by acetyl-CoA synthetase: M493_14435, M493_14490.
  Propanoyl-CoA + Acetyl-CoA <=> 2-Methylacetoacetyl-CoA. Propanoyl-CoA + Acetyl-CoA <=> CoA + 2-Methylacetoacetyl-CoA (R00927, EC 2.3.1.16). Catalysed by acetyl-CoA acyltransferase: M493_06710, M493_14350, M493_15650.
  cis-beta-D-Glucosyl-2-hydroxycinnamate <=> cis-2-Hydroxycinnamate. cis-beta-D-Glucosyl-2-hydroxycinnamate + H2O <=> cis-2-Hydroxycinnamate + D-Glucose (R04998, EC 3.2.1.21). Catalysed by beta-glucosidase: M493_09710.
  Acetaldehyde <=> Acetate. Acetaldehyde + NADP+ + H2O <=> Acetate + NADPH + H+ (R00711, EC 1.2.1.-). Catalysed by aldehyde dehydrogenase: M493_16565.
  Malonyl-CoA <=> Dodecanoyl-[acyl-carrier protein]. Malonyl-CoA + Acetyl-CoA <=> Dodecanoyl-[acyl-carrier protein] (R11671). Catalysed by 3-oxoacyl-[acyl-carrier protein] reductase: M493_05205, M493_06045, M493_06545, M493_08545, M493_10950, M493_12225, M493_14275, M493_14355; enoyl-[acyl-carrier protein] reductase I: M493_04275; [acyl-carrier-protein] S-malonyltransferase: M493_06040.
  L-Phenylalanine <=> Phenylpyruvate. L-Phenylalanine + H2O + NAD+ <=> Phenylpyruvate + Ammonia + NADH + H+ (R00688, EC 1.4.1.20). Catalysed by phenylalanine dehydrogenase: M493_10405.

Name of this pathway: Biosynthesis of secondary metabolites - Geobacillus genomosp. 3
KEGG pathway gjf01110
Class: Pathway map
